Purine metabolism in Trueperella pyogenes
Subsystem of KBase model GCF_000612055.1, a genome-scale metabolic model of Trueperella pyogenes. It holds 57 reactions and 43 genes.
The model file names no subsystems; reactions are grouped by the subsystem or pathway that their identifiers have in BiGG, VMH, KEGG or MetaCyc, so a group may be only a fragment of its pathway.

1. ATP:AMP phosphotransferase, EC 2.7.4.3
   ATP + AMP + H+ <-> 2 ADP  (cytosol)
   Genes: CQ11_RS04585
   KEGG R00127

2. 1-(5-Phospho-D-ribosyl)-5-amino-4-imidazolecarboxylate carboxy-lyase, EC 4.1.1.21
   H+ + 5'-Phosphoribosyl-4-carboxy-5-aminoimidazole -> CO2 + AIR  (cytosol)
   Genes: CQ11_RS04380 or CQ11_RS04380
   KEGG R04209

3. 2-(Formamido)-N1-(5-phosphoribosyl)acetamidine cyclo-ligase (ADP-forming), EC 6.3.3.1
   ATP + 5'-Phosphoribosylformylglycinamidine <-> ADP + Phosphate + H+ + AIR  (cytosol)
   Genes: CQ11_RS04365
   KEGG R04208

4. 2'-Deoxyguanosine 5'-triphosphate:oxydized-thioredoxin 2'-oxidoreductase, EC 1.17.4.2
   GTP + trdrd -> H2O + dGTP + trdox  (cytosol)
   Genes: CQ11_RS07745
   KEGG R02020

5. dGTP triphosphohydrolase, EC 3.1.5.1
   H2O + dGTP <-> Deoxyguanosine + Triphosphate  (cytosol)
   Genes: CQ11_RS01490
   KEGG R01856

6. ATP:deoxyguanosine 5'-phosphotransferase, EC 2.7.1.113
   ATP + Deoxyguanosine <-> ADP + H+ + dGMP  (cytosol)
   Genes: CQ11_RS07255
   KEGG R01967

7. 2'-Deoxyguanosine 5'-monophosphate phosphohydrolase, EC 3.1.3.5
   H2O + dGMP -> Phosphate + Deoxyguanosine  (cytosol)
   Genes: CQ11_RS08825 and CQ11_RS10835 and CQ11_RS09220 and CQ11_RS07340
   KEGG R01968

8. Deoxyguanosine:orthophosphate ribosyltransferase, EC 2.4.2.1, 2.4.2.4
   Phosphate + Deoxyguanosine <-> Guanine + deoxyribose-1-phosphate  (cytosol)
   Genes: CQ11_RS03960 and CQ11_RS02840
   KEGG R01969

9. guanosine:phosphate alpha-D-ribosyltransferase, EC 2.4.2.1, 2.4.2.15
   Phosphate + Guanosine <-> Guanine + Ribose 1-phosphate  (cytosol)
   Genes: CQ11_RS03960 and CQ11_RS02840
   KEGG R02147

10. GMP:diphosphate 5-phospho-alpha-D-ribosyltransferase, EC 2.4.2.22, 2.4.2.7, 2.4.2.8
   PRPP + Guanine -> PPi + H+ + GMP  (cytosol)
   Genes: CQ11_RS09480
   KEGG R01229

11. Guanosine 5'-monophosphate phosphohydrolase, EC 3.1.3.5
   H2O + GMP -> Phosphate + Guanosine  (cytosol)
   Genes: CQ11_RS08825 and CQ11_RS10835 and CQ11_RS09220 and CQ11_RS07340
   KEGG R01227

12. Guanosine ribohydrolase, EC 3.2.2.1, 3.2.2.8
   H2O + Guanosine <-> D-Ribose + Guanine  (cytosol)
   Genes: CQ11_RS05670 and CQ11_RS02975
   KEGG R01677

13. Adenosine ribohydrolase, EC 3.2.2.1, 3.2.2.7, 3.2.2.8
   H2O + Adenosine <-> D-Ribose + Adenine  (cytosol)
   Genes: CQ11_RS05670 and CQ11_RS02975
   KEGG R01245

14. Xanthosine ribohydrolase, EC 3.2.2.1, 3.2.2.8
   H2O + Xanthosine <-> D-Ribose + XAN  (cytosol)
   Genes: CQ11_RS05670 and CQ11_RS02975
   KEGG R02143

15. Inosine ribohydrolase, EC 3.2.2.1, 3.2.2.2, 3.2.2.8
   H2O + Inosine <-> D-Ribose + HYXN  (cytosol)
   Genes: CQ11_RS05670 and CQ11_RS02975
   KEGG R01770

16. IMP:diphosphate phospho-D-ribosyltransferase, EC 2.4.2.8
   PRPP + HYXN -> PPi + H+ + IMP  (cytosol)
   Genes: CQ11_RS09480
   KEGG R01132

17. IMP:L-aspartate ligase (GDP-forming), EC 6.3.4.4
   GTP + L-Aspartate + IMP -> Phosphate + GDP + 2 H+ + Adenylosuccinate  (cytosol)
   Genes: CQ11_RS08640
   KEGG R01135

18. N6-(1,2-dicarboxyethyl)AMP AMP-lyase (fumarate-forming), EC 4.3.2.2
   Adenylosuccinate <-> AMP + Fumarate  (cytosol)
   Genes: CQ11_RS06665
   KEGG R01083

19. 1-(5'-Phosphoribosyl)-5-amino-4-(N-succinocarboxamide)-imidazole AMP-lyase, EC 4.3.2.2
   SAICAR <-> H+ + Fumarate + AICAR  (cytosol)
   Genes: CQ11_RS06665
   KEGG R04559

20. 10-Formyltetrahydrofolate:5'-phosphoribosyl-5-amino-4-imidazolecarboxamide formyltransferase, EC 2.1.2.3
   10-Formyltetrahydrofolate + AICAR <-> Tetrahydrofolate + FAICAR  (cytosol)
   Genes: CQ11_RS04190
   KEGG R04560

21. 10-Formyltetrahydrofolate:5'-phosphoribosylglycinamide formyltransferase, EC 2.1.2.2
   10-Formyltetrahydrofolate + GAR <-> H+ + Tetrahydrofolate + N-Formyl-GAR  (cytosol)
   Genes: CQ11_RS04360
   KEGG R04325

22. 5'-Phosphoribosylformylglycinamide:L-glutamine amido-ligase (ADP-forming), EC 6.3.5.3
   H2O + ATP + L-Glutamine + N-Formyl-GAR -> ADP + Phosphate + L-Glutamate + H+ + 5'-Phosphoribosylformylglycinamidine  (cytosol)
   Genes: CQ11_RS04350
   KEGG R04463

23. IMP 1,2-hydrolase (decyclizing), EC 2.1.2.3, 3.5.4.10
   H2O + IMP <-> FAICAR  (cytosol)
   Genes: CQ11_RS04190
   KEGG R01127

24. Inosine 5'-monophosphate phosphohydrolase, EC 3.1.3.5, 3.1.3.99
   H2O + IMP -> Phosphate + Inosine  (cytosol)
   Genes: CQ11_RS08825 and CQ11_RS10835 and CQ11_RS09220 and CQ11_RS07340
   KEGG R01126

25. inosine:phosphate alpha-D-ribosyltransferase, EC 2.4.2.1, 2.4.2.15
   Phosphate + Inosine <-> HYXN + Ribose 1-phosphate  (cytosol)
   Genes: CQ11_RS03960 and CQ11_RS02840
   KEGG R01863

26. Deoxyinosine:orthophosphate ribosyltransferase, EC 2.4.2.1, 2.4.2.4
   Phosphate + Deoxyinosine <-> HYXN + deoxyribose-1-phosphate  (cytosol)
   Genes: CQ11_RS03960 and CQ11_RS02840
   KEGG R02748

27. Deoxyadenosine:orthophosphate ribosyltransferase, EC 2.4.2.1
   Phosphate + Deoxyadenosine <-> Adenine + deoxyribose-1-phosphate  (cytosol)
   Genes: CQ11_RS03960 and CQ11_RS02840
   KEGG R02557

28. AMP:diphosphate phospho-D-ribosyltransferase, EC 2.4.2.7, 2.4.2.8
   PRPP + Adenine -> PPi + AMP + H+  (cytosol)
   Genes: CQ11_RS00790
   KEGG R00190

29. Adenosine:phosphate alpha-D-ribosyltransferase, EC 2.4.2.1
   Phosphate + Adenosine <-> Adenine + Ribose 1-phosphate  (cytosol)
   Genes: CQ11_RS03960 and CQ11_RS02840
   KEGG R01561

30. Xanthosine:orthophosphate ribosyltransferase, EC 2.4.2.-, 2.4.2.1
   Phosphate + Xanthosine <-> XAN + Ribose 1-phosphate  (cytosol)
   Genes: CQ11_RS03960 and CQ11_RS02840
   KEGG R02297

31. XMP:pyrophosphate phosphoribosyltransferase, EC 2.4.2.22, 2.4.2.8
   PRPP + XAN -> PPi + H+ + XMP  (cytosol)
   Genes: CQ11_RS09480
   KEGG R02142

32. Xanthosine-5'-phosphate:L-glutamine amido-ligase (AMP-forming), EC 6.3.5.2
   H2O + ATP + L-Glutamine + XMP -> PPi + AMP + L-Glutamate + 3 H+ + GMP  (cytosol)
   Genes: CQ11_RS00225 and CQ11_RS04280
   KEGG R01231

33. ATP:GMP phosphotransferase, EC 2.7.4.8
   ATP + H+ + GMP <-> ADP + GDP  (cytosol)
   Genes: CQ11_RS00630
   KEGG R00332

34. Xanthosine 5'-phosphate phosphohydrolase, EC 3.1.3.5
   H2O + XMP -> Phosphate + Xanthosine  (cytosol)
   Genes: CQ11_RS08825 and CQ11_RS10835 and CQ11_RS09220 and CQ11_RS07340
   KEGG R02719

35. IMP:NAD+ oxidoreductase, EC 1.1.1.205
   H2O + NAD + IMP <-> NADH + H+ + XMP  (cytosol)
   Genes: CQ11_RS04335
   KEGG R01130

36. ATP:(d)GMP phosphotransferase, EC 2.7.4.12, 2.7.4.8
   ATP + H+ + dGMP <-> ADP + dGDP  (cytosol)
   Genes: CQ11_RS00630
   KEGG R02090

37. ATP:dGDP phosphotransferase, EC 2.7.4.6
   ATP + dGDP <-> ADP + dGTP  (cytosol)
   Genes: CQ11_RS02105
   KEGG R01857

38. rxn04457
   5-Hydroxy-2-oxo-4-ureido-2,5-dihydro-1H-imidazole-5-carboxylate -> CO2 + (R)-Allantoin  (cytosol)
   KEGG R06605

39. 5-phosphoribosylamine:diphosphate phospho-alpha-D-ribosyltransferase (glutamate-amidating), EC 2.4.2.14
   H2O + L-Glutamine + PRPP -> PPi + L-Glutamate + H+ + 5-Phosphoribosylamine  (cytosol)
   Genes: CQ11_RS04370
   KEGG R01072

40. 5-Phospho-D-ribosylamine:glycine ligase (ADP-forming), EC 6.3.4.13
   ATP + Glycine + 5-Phosphoribosylamine -> ADP + Phosphate + H+ + GAR  (cytosol)
   Genes: CQ11_RS04355
   KEGG R04144

41. ATP:GDP phosphotransferase, EC 2.7.4.6
   ATP + GDP <-> ADP + GTP  (cytosol)
   Genes: CQ11_RS02105
   KEGG R00330

42. Adenosine 5'-monophosphate phosphohydrolase, EC 3.1.3.5
   H2O + AMP -> Phosphate + Adenosine  (cytosol)
   Genes: CQ11_RS08825 and CQ11_RS10835 and CQ11_RS09220 and CQ11_RS07340
   KEGG R00183

43. Adenosine aminohydrolase, EC 3.5.4.4
   H2O + H+ + Adenosine -> NH3 + Inosine  (cytosol)
   Genes: CQ11_RS04795
   KEGG R01560

44. 1-(5-Phosphoribosyl)-5-amino-4-carboxyimidazole:L-aspartate ligase (ADP-forming), EC 6.3.2.6
   ATP + L-Aspartate + 5'-Phosphoribosyl-4-carboxy-5-aminoimidazole -> ADP + Phosphate + H+ + SAICAR  (cytosol)
   Genes: CQ11_RS04375 and CQ11_RS08650
   KEGG R04591

45. ATP:IDP phosphotransferase, EC 2.7.4.6
   ATP + IDP <-> ADP + ITP  (cytosol)
   Genes: CQ11_RS02105
   KEGG R00722

46. ADPribose ribophosphohydrolase, EC 3.6.1.-, 3.6.1.13, 3.6.1.21
   H2O + ADPribose -> AMP + 2 H+ + ribose-5-phosphate  (cytosol)
   Genes: CQ11_RS05955 and CQ11_RS03690 and CQ11_RS00060
   KEGG R01054_C00117xC03736

47. 2'-Deoxyadenosine 5'-diphosphate:oxidized-thioredoxin 2'-oxidoreductase, EC 1.17.4.1
   ADP + trdrd -> H2O + dADP + trdox  (cytosol)
   Genes: CQ11_RS05400 and CQ11_RS07620 and CQ11_RS07615 and CQ11_RS05395 and CQ11_RS07635
   KEGG R02017

48. ATP:dAMP phosphotransferase, EC 2.7.4.11, 2.7.4.3
   ATP + H+ + dAMP <-> ADP + dADP  (cytosol)
   Genes: CQ11_RS04585
   KEGG R01547

49. ATP:dADP phosphotransferase, EC 2.7.4.6
   ATP + dADP <-> ADP + dATP  (cytosol)
   Genes: CQ11_RS02105
   KEGG R01137

50. ATP:GTP 3'-diphosphotransferase, EC 2.7.6.5
   ATP + GTP <-> AMP + 2 H+ + Guanosine 5'-triphosphate,3'-diphosphate  (cytosol)
   Genes: CQ11_RS00785
   KEGG R00429

51. ATP diphosphate-lyase (cyclizing; 3',5'-cyclic-AMP-forming), EC 4.6.1.1
   ATP -> PPi + H+ + cAMP  (cytosol)
   Genes: (CQ11_RS05110 and CQ11_RS07565) or (CQ11_RS05110 and CQ11_RS07565)
   KEGG R00089

52. 2'-Deoxyguanosine 5'-diphosphate:oxidized-thioredoxin 2'-oxidoreductase, EC 1.17.4.1
   GDP + trdrd -> H2O + dGDP + trdox  (cytosol)
   Genes: CQ11_RS05400 and CQ11_RS07620 and CQ11_RS07615 and CQ11_RS05395 and CQ11_RS07635
   KEGG R02019

53. ATP:carbamate phosphotransferase, EC 2.7.2.2
   ATP + CO2 + NH3 <-> ADP + 2 H+ + Carbamoylphosphate  (cytosol)
   Genes: CQ11_RS05430
   KEGG R00150

54. 2'-Deoxyadenosine 5'-triphosphate:oxydized-thioredoxin 2'-oxidoreductase, EC 1.17.4.2
   ATP + trdrd -> H2O + dATP + trdox  (cytosol)
   Genes: CQ11_RS07745
   KEGG R02014

55. ATP:deoxyadenosine 5'-phosphotransferase, EC 2.7.1.76
   ATP + Deoxyadenosine <-> ADP + H+ + dAMP  (cytosol)
   Genes: CQ11_RS07255
   KEGG R02089

56. 2'-Deoxyadenosine 5'-monophosphate phosphohydrolase, EC 3.1.3.5
   H2O + dAMP -> Phosphate + Deoxyadenosine  (cytosol)
   Genes: CQ11_RS08825 and CQ11_RS10835 and CQ11_RS09220 and CQ11_RS07340
   KEGG R02088

57. Deoxyadenosine aminohydrolase, EC 3.5.4.4
   H2O + H+ + Deoxyadenosine -> NH3 + Deoxyinosine  (cytosol)
   Genes: CQ11_RS04795
   KEGG R02556

Genes: CQ11_RS09480, CQ11_RS03960, CQ11_RS02840, CQ11_RS06665, CQ11_RS04585, CQ11_RS08825, CQ11_RS10835, CQ11_RS09220, CQ11_RS07340, CQ11_RS04380, CQ11_RS00225, CQ11_RS04280, CQ11_RS07745, CQ11_RS07255, CQ11_RS05670, CQ11_RS02975, CQ11_RS00790, CQ11_RS04370, CQ11_RS02105, CQ11_RS08640, CQ11_RS01490, CQ11_RS00630, CQ11_RS04375, CQ11_RS08650, CQ11_RS04190, CQ11_RS05955, CQ11_RS03690, CQ11_RS00060, CQ11_RS04355, CQ11_RS05400, CQ11_RS07620, CQ11_RS07615, CQ11_RS05395, CQ11_RS07635, CQ11_RS00785, CQ11_RS05110, CQ11_RS07565, CQ11_RS04365, CQ11_RS04335, CQ11_RS04350, CQ11_RS05430, CQ11_RS04360, CQ11_RS04795